BiGGr 2067421_3: Glutamate metabolism
Organism: Escherichia coli O25:H4 (genome 2067421.3)
4 reactions and 6 genes.
The model file names no subsystems; reactions are grouped by the subsystem or pathway that their identifiers have in BiGG, VMH, KEGG or MetaCyc, so a group may be only a fragment of its pathway.

- L-glutamine + water => L-glutamate(1-) + ammonium in the periplasm. glutaminase (EC 1.4.1.13, 1.4.7.1, 3.5.1.2), encoded by MGNJPJKJ_00860. Rhea 15889.
- L-glutamate(1-) + hydron => gamma-aminobutyric acid + carbon dioxide in the cytosol. Glutamate Decarboxylase (EC 4.1.1.15), encoded by MGNJPJKJ_00197 or MGNJPJKJ_02369. Rhea 17785.
- 2-oxoglutarate(2-) + L-glutamine + hydron + NADPH(4-) => 2 L-glutamate(1-) + NADP(3-) in the cytosol. glutamate synthase (NADPH) (EC 1.4.1.13), encoded by MGNJPJKJ_00503 and MGNJPJKJ_00504. Rhea 15501.
- ATP(4-) + L-glutamate(1-) + ammonium => ADP(3-) + L-glutamine + hydron + hydrogenphosphate in the cytosol. glutamine synthetase (EC 6.3.1.2), encoded by MGNJPJKJ_04666. Rhea 16169.

Genes: MGNJPJKJ_00197, MGNJPJKJ_02369, MGNJPJKJ_00860, MGNJPJKJ_00503, MGNJPJKJ_00504, MGNJPJKJ_04666